A KEGG organism pathway
Organism: Bacillus sp. SB49 (Prokaryotes > Bacteria > Bacilli > Bacillus)
The steps and any description are KEGG's general ones. This genome's genes are matched to them by orthology.

Genes:
- secDF (M662_12470): (GenBank) protein translocase subunit SecDF [K12257]
- secE (M662_00845): (GenBank) preprotein translocase subunit SecE [K03073]
- secG (M662_14205): (GenBank) preprotein translocase subunit SecG [K03075]
- secY (M662_01020): (GenBank) preprotein translocase subunit SecY [K03076]
- yajC (M662_12500): (GenBank) preprotein translocase subunit YajC [K03210]
- yidC (M662_00185): (GenBank) YidC family membrane integrase SpoIIIJ [K03217]
- yidC (M662_05085): (GenBank) membrane protein insertase YidC [K03217]
- secA (M662_14645): (GenBank) preprotein translocase subunit SecA [K03070; EC 7.4.2.8]
- ftsY (M662_09050): (GenBank) signal recognition particle-docking protein FtsY [K03110]
- ffh (M662_09060): (GenBank) signal recognition particle protein [K03106; EC 3.6.5.4]
- tatA (M662_10025): (GenBank) twin-arginine translocase TatA/TatE family subunit [K03116]
- M662_10030: twin-arginine translocase TatA/TatE family subunit [K03116]
- tatC (M662_10020): (GenBank) twin-arginine translocase subunit TatC [K03118]

This pathway is Bacterial secretion system - Bacillus sp. SB49.
KEGG pathway basb03070
Class: Environmental Information Processing > Membrane transport
